A KEGG organism pathway
Organism: Chlamydia psittaci 01DC12 (Prokaryotes > Bacteria > Chlamydiota > Chlamydia)
Projected from a reference pathway through KEGG orthologs, so not all of it need apply to this organism.

## Genes
BN356_0381: conserved hypothetical protein [K04056]
BN356_0421: putative general secretion protein [K03219]
BN356_4541: conserved hypothetical protein [K04058]
BN356_9251: putative type III export protein [K03222]
BN356_9281: putative type III export protein [K03226]
BN356_9291: putative type III export protein [K03227]
BN356_9301: putative type III export protein [K03228]
BN356_4561: putative membrane transport protein [K03229]
BN356_4551: putative membrane transport protein [K03230]
BN356_0371: putative type III secretion or flagellar-type ATP synthase [K03224; EC 7.4.2.8]
BN356_9271: putative type III export protein [K03223]
gspD (BN356_9381): probable general secretion pathway protein D [K02453]
gspF (BN356_9361): general secretion pathway protein F [K02455]
gspE (BN356_9371): general secretion pathway protein E [K02454; EC 7.4.2.8]
BN356_1861: putative protein export protein [K12257]
BN356_6851: conserved membrane protein [K03073]
BN356_3121: putative membrane translocase [K03075]
secY (BN356_1161): putative preprotein translocase SecY subunit [K03076]
BN356_8691: conserved membrane protein [K03210]
BN356_4681: putative lipoprotein [K03217]
secA (BN356_9151): preprotein translocase SecA subunit [K03070; EC 7.4.2.8]
BN356_7771: putative cell division protein [K03110]
ffh (BN356_6451): signal recognition particle protein [K03106; EC 3.6.5.4]

The pathway described above: Bacterial secretion system - Chlamydia psittaci 01DC12
KEGG pathway cpsd03070
Class: Environmental Information Processing > Membrane transport
